Biosynthesis of secondary metabolites - Ischnura elegans (blue-tailed damselfly) (part 1 of 2)
KEGG pathway iel01110
Organism: Ischnura elegans (blue-tailed damselfly) (Eukaryotes > Animals > Insects > other Insecta)
Derived from the reference map by orthology, which does not show that the pathway is active here.
Class: Pathway map

Heme biosynthesis, animals and fungi, glycine => heme (module M00868, complete in this genome):
(1) Glycine <=> 5-Aminolevulinate. Succinyl-CoA + Glycine <=> 5-Aminolevulinate + CoA + CO2 (R00830, EC 2.3.1.37). Catalysed by 5-aminolevulinate synthase: Alas (124171911).
(2) 5-Aminolevulinate <=> Porphobilinogen. 2 5-Aminolevulinate <=> Porphobilinogen + 2 H2O (R00036, EC 4.2.1.24). Catalysed by porphobilinogen synthase: 124157575, 124171017.
(3) Porphobilinogen <=> Hydroxymethylbilane. 4 Porphobilinogen + H2O <=> Hydroxymethylbilane + 4 Ammonia (R00084, EC 2.5.1.61). Catalysed by hydroxymethylbilane synthase: Hmbs (124166562).
(4) Hydroxymethylbilane <=> Uroporphyrinogen III. Hydroxymethylbilane <=> Uroporphyrinogen III + H2O (R03165, EC 4.2.1.75). Catalysed by uroporphyrinogen-III synthase: LOC124154087 (124154087).
(5) Uroporphyrinogen III <=> Coproporphyrinogen III. Uroporphyrinogen III <=> Coproporphyrinogen III + 4 CO2 (R03197, EC 4.1.1.37). Catalysed by uroporphyrinogen decarboxylase: Urod (124160917).
(6) Coproporphyrinogen III <=> Protoporphyrinogen IX. Coproporphyrinogen III + Oxygen <=> Protoporphyrinogen IX + 2 CO2 + 2 H2O (R03220, EC 1.3.3.3). Catalysed by coproporphyrinogen III oxidase: Coprox (124165652).
(7) Protoporphyrinogen IX <=> Protoporphyrin. Protoporphyrinogen IX + 3 Oxygen <=> Protoporphyrin + 3 Hydrogen peroxide (R03222, EC 1.3.3.4). Catalysed by protoporphyrinogen/coproporphyrinogen III oxidase: Ppox (124160688).
(8) Protoporphyrin <=> Heme. Protoporphyrin + Fe2+ <=> Heme + 2 H+ (R00310, EC 4.98.1.1). Catalysed by protoporphyrin/coproporphyrin ferrochelatase: FeCH (124163687).

C5 isoprenoid biosynthesis, mevalonate pathway (module M00095, complete in this genome):
(1) Acetyl-CoA <=> Acetoacetyl-CoA. 2 Acetyl-CoA <=> CoA + Acetoacetyl-CoA (R00238, EC 2.3.1.16, 2.3.1.9). Catalysed by acetyl-CoA C-acetyltransferase: Acat2 (124166004), Acat1 (124169018); acetyl-CoA acyltransferase 2: yip2 (124157824); acetyl-CoA acyltransferase: Mtpbeta (124156302).
(2) Acetoacetyl-CoA + Acetyl-CoA <=> (S)-3-Hydroxy-3-methylglutaryl-CoA. (S)-3-Hydroxy-3-methylglutaryl-CoA + CoA <=> Acetyl-CoA + H2O + Acetoacetyl-CoA (R01978, EC 2.3.3.10). Catalysed by hydroxymethylglutaryl-CoA synthase: 124161963, 124170853.
(3) (S)-3-Hydroxy-3-methylglutaryl-CoA <=> (R)-Mevalonate. (R)-Mevalonate + CoA + 2 NADP+ <=> (S)-3-Hydroxy-3-methylglutaryl-CoA + 2 NADPH + 2 H+ (R02082, EC 1.1.1.34). Catalysed by hydroxymethylglutaryl-CoA reductase (NADPH): Hmgcr (124168837).
(4) (R)-Mevalonate <=> (R)-5-Phosphomevalonate. ATP + (R)-Mevalonate <=> ADP + (R)-5-Phosphomevalonate (R02245, EC 2.7.1.36). Catalysed by mevalonate kinase: Mvk (124156234).
(5) (R)-5-Phosphomevalonate <=> (R)-5-Diphosphomevalonate. ATP + (R)-5-Phosphomevalonate <=> ADP + (R)-5-Diphosphomevalonate (R03245, EC 2.7.4.2). Catalysed by phosphomevalonate kinase: Pmvk (124167143).
(6) (R)-5-Diphosphomevalonate <=> Isopentenyl diphosphate. ATP + (R)-5-Diphosphomevalonate <=> ADP + Orthophosphate + Isopentenyl diphosphate + CO2 (R01121, EC 4.1.1.33). Catalysed by diphosphomevalonate decarboxylase: Mvd (124164278).
(7) Isopentenyl diphosphate <=> Dimethylallyl diphosphate (R01123, EC 5.3.3.2). Catalysed by isopentenyl-diphosphate Delta-isomerase: Idi (124153765).

C10-C20 isoprenoid biosynthesis, non-plant eukaryotes (module M00367, complete in this genome):
(1) Dimethylallyl diphosphate + Isopentenyl diphosphate <=> Geranyl diphosphate. Dimethylallyl diphosphate + Isopentenyl diphosphate <=> Diphosphate + Geranyl diphosphate (R01658, EC 2.5.1.1). Catalysed by farnesyl diphosphate synthase: LOC124157176 (124157176), LOC124157367 (124157367); geranylgeranyl diphosphate synthase, type III: qm (124160660).
(2) Geranyl diphosphate + Isopentenyl diphosphate <=> trans,trans-Farnesyl diphosphate. Geranyl diphosphate + Isopentenyl diphosphate <=> Diphosphate + trans,trans-Farnesyl diphosphate (R02003, EC 2.5.1.10). Catalysed by farnesyl diphosphate synthase: LOC124157176, LOC124157367; geranylgeranyl diphosphate synthase, type III: qm.
(3) trans,trans-Farnesyl diphosphate + Isopentenyl diphosphate <=> Geranylgeranyl diphosphate. trans,trans-Farnesyl diphosphate + Isopentenyl diphosphate <=> Diphosphate + Geranylgeranyl diphosphate (R02061, EC 2.5.1.29). Catalysed by geranylgeranyl diphosphate synthase, type III: qm.

Photorespiration (module M00532, partly present):
(1) D-Ribulose 1,5-bisphosphate <=> 2-Phosphoglycolate + 3-Phospho-D-glycerate. Reaction R03140. No gene is listed for this step.
(2) 2-Phosphoglycolate <=> Glycolate. 2-Phosphoglycolate + H2O <=> Glycolate + Orthophosphate (R01334, EC 3.1.3.18). Catalysed by phosphoglycolate phosphatase: 124162040.
(3) Glycolate + Oxygen <=> Glyoxylate + Hydrogen peroxide (R00475, EC 1.1.3.15). Catalysed by (S)-2-hydroxy-acid oxidase: Hao (124160468).
(4) Hydrogen peroxide <=> Oxygen. 2 Hydrogen peroxide <=> Oxygen + 2 H2O (R00009, EC 1.11.1.6). Catalysed by catalase: Cat (124159251).
(5) From the product of step 3: Glyoxylate + L-Glutamate <=> 2-Oxoglutarate + Glycine. Glycine + 2-Oxoglutarate <=> Glyoxylate + L-Glutamate (R00372, EC 2.6.1.44). Catalysed by alanine-glyoxylate transaminase / (R)-3-amino-2-methylpropionate-pyruvate transaminase: 124164247.
Alternative to step 5: Glyoxylate => Glycine. L-Alanine + Glyoxylate <=> Pyruvate + Glycine (R00369, EC 2.6.1.44). Catalysed by alanine-glyoxylate transaminase / (R)-3-amino-2-methylpropionate-pyruvate transaminase: 124164247.
(6) Glycine <=> L-Serine. 5,10-Methylenetetrahydrofolate + Glycine + H2O <=> Tetrahydrofolate + L-Serine (R00945, EC 2.1.2.1). Catalysed by glycine hydroxymethyltransferase: Shmt (124156017), 124169181.
(7) L-Serine + Glyoxylate <=> Hydroxypyruvate + Glycine. Reaction R00588. No gene is listed for this step.
(8) Hydroxypyruvate <=> D-Glycerate. D-Glycerate + NAD+ <=> Hydroxypyruvate + NADH + H+ (R01388, EC 1.1.1.81). Catalysed by glyoxylate/hydroxypyruvate reductase: LOC124170949 (124170949). Alternatively: D-Glycerate + NADP+ <=> Hydroxypyruvate + NADPH + H+ (R01392, EC 1.1.1.79, 1.1.1.81). Catalysed by glyoxylate/hydroxypyruvate reductase: LOC124170949.
(9) D-Glycerate <=> 3-Phospho-D-glycerate. Reaction R01514. No gene is listed for this step.
(10) From the product of step 7: Glycine <=> Ammonia. Glycine + Tetrahydrofolate + NAD+ <=> 5,10-Methylenetetrahydrofolate + Ammonia + CO2 + NADH + H+ (R01221, EC 1.4.1.27). Catalysed by glycine cleavage system P protein (glycine dehydrogenase): 124157769; dihydrolipoyl dehydrogenase: LOC124166960 (124166960); glycine cleavage system T protein (aminomethyltransferase): LOC124157215 (124157215); glycine cleavage system H protein: ppl (124162907).

Glyoxylate cycle (module M00012, partly present):
(1) Acetyl-CoA + Oxaloacetate <=> Citrate. Citrate + CoA <=> Acetyl-CoA + H2O + Oxaloacetate (R00351, EC 2.3.3.1). Catalysed by citrate synthase: kdn (124164004).
(2) Citrate <=> cis-Aconitate. Citrate <=> cis-Aconitate + H2O (R01325, EC 4.2.1.3). Catalysed by aconitate hydratase: LOC124163334 (124163334), LOC124170438 (124170438).
(3) cis-Aconitate <=> Isocitrate. Isocitrate <=> cis-Aconitate + H2O (R01900, EC 4.2.1.3). Catalysed by aconitate hydratase: LOC124163334, LOC124170438.
(4) Isocitrate <=> Glyoxylate. Reaction R00479. No gene is listed for this step.
(5) Acetyl-CoA + Glyoxylate => (S)-Malate. Reaction R00472 or R00473 then R10612. No gene is listed for this step.
(6) (S)-Malate <=> Oxaloacetate. (S)-Malate + NAD+ <=> Oxaloacetate + NADH + H+ (R00342, EC 1.1.1.37). Catalysed by malate dehydrogenase: Mdh1 (124157844); malate dehydrogenase: Mdh2 (124155753).

Further reactions:
4,4-Dimethyl-5alpha-cholesta-8,14,24-trien-3beta-ol <=> 14-Demethyllanosterol. 14-Demethyllanosterol + NADP+ <=> 4,4-Dimethyl-5alpha-cholesta-8,14,24-trien-3beta-ol + NADPH + H+ (R05639, EC 1.3.1.70). Catalysed by Delta14-sterol reductase (lamin-B receptor): LBR (124157872).
(9S,13S,15Z)-12-Oxo-10,11-dihydrophyto-15-enoate <=> OPC8-CoA. ATP + (9S,13S,15Z)-12-Oxo-10,11-dihydrophyto-15-enoate + CoA <=> AMP + Diphosphate + OPC8-CoA (R07887, EC 6.2.1.-). Catalysed by OPC-8:0 CoA ligase 1: LOC124162673 (124162673), LOC124162766 (124162766), LOC124162806 (124162806).
OPC8-CoA <=> trans-2-Enoyl-OPC8-CoA. OPC8-CoA + FAD <=> trans-2-Enoyl-OPC8-CoA + FADH2 (R07888, EC 1.3.3.6). Catalysed by acyl-CoA oxidase: ACOX1 (124154036), LOC124158631 (124158631), LOC124158633 (124158633).
OPC6-CoA <=> trans-2-Enoyl-OPC6-CoA. OPC6-CoA + FAD <=> trans-2-Enoyl-OPC6-CoA + FADH2 (R07892, EC 1.3.3.6). Catalysed by acyl-CoA oxidase: ACOX1, LOC124158631, LOC124158633.
OPC4-CoA <=> trans-2-Enoyl-OPC4-CoA. OPC4-CoA + FAD <=> trans-2-Enoyl-OPC4-CoA + FADH2 (R07896, EC 1.3.3.6). Catalysed by acyl-CoA oxidase: ACOX1, LOC124158631, LOC124158633.
4-Coumarate <=> p-Coumaroyl-CoA. ATP + 4-Coumarate + CoA <=> AMP + Diphosphate + p-Coumaroyl-CoA (R01616, EC 6.2.1.12). Catalysed by 4-coumarate--CoA ligase: 124162092, 124162165, 124162240, 124162340, 124162346, 124162354, 124162570, 124162610, 124162762, 124162892, 124166749, 124167901, 124168318.
3-Methyl-2-oxobutanoic acid <=> L-Valine. L-Valine + 2-Oxoglutarate <=> 3-Methyl-2-oxobutanoic acid + L-Glutamate (R01214, EC 2.6.1.42). Catalysed by branched-chain amino acid aminotransferase: Bcat (124162474).
(S)-3-Methyl-2-oxopentanoic acid <=> L-Isoleucine. L-Isoleucine + 2-Oxoglutarate <=> (S)-3-Methyl-2-oxopentanoic acid + L-Glutamate (R02199, EC 2.6.1.42). Catalysed by branched-chain amino acid aminotransferase: Bcat.
L-Glutamate <=> L-Glutamyl-tRNA(Glu). tRNA(Glu) + L-Glutamate + ATP <=> L-Glutamyl-tRNA(Glu) + Diphosphate + AMP (R05578, EC 6.1.1.17). Catalysed by glutamyl-tRNA synthetase: GluRS-m (124161007); bifunctional glutamyl/prolyl-tRNA synthetase: GluProRS (124166770).
Riboflavin <=> FMN. ATP + Riboflavin <=> ADP + FMN (R00549, EC 2.7.1.26). Catalysed by riboflavin kinase: Rfk (124164356).
FMN <=> FAD. ATP + FMN <=> Diphosphate + FAD (R00161, EC 2.7.7.2). Catalysed by FAD synthetase: LOC124166471 (124166471).
4-Hydroxybenzoate + all-trans-Polyprenyl diphosphate <=> 4-Hydroxy-3-polyprenylbenzoate. all-trans-Polyprenyl diphosphate + 4-Hydroxybenzoate <=> 4-Hydroxy-3-polyprenylbenzoate + Diphosphate (R05000, EC 2.5.1.39). Catalysed by 4-hydroxybenzoate polyprenyltransferase: Coq2 (124162079).
2-Methoxy-6-all-trans-polyprenyl-1,4-benzoquinol <=> 5-Methoxy-2-methyl-3-(all-trans-polyprenyl)benzene-1,4-diol. S-Adenosyl-L-methionine + 2-Methoxy-6-all-trans-polyprenyl-1,4-benzoquinol <=> S-Adenosyl-L-homocysteine + 5-Methoxy-2-methyl-3-(all-trans-polyprenyl)benzene-1,4-diol (R09737, EC 2.1.1.201). Catalysed by 2-methoxy-6-polyprenyl-1,4-benzoquinol methylase: Coq5 (124155343).
5-Methoxy-2-methyl-3-(all-trans-polyprenyl)benzene-1,4-diol <=> 3-Demethylubiquinol. 5-Methoxy-2-methyl-3-(all-trans-polyprenyl)benzene-1,4-diol + Reduced acceptor + Oxygen <=> 3-Demethylubiquinol + Acceptor + H2O (R12067, EC 1.14.99.60). Catalysed by 3-demethoxyubiquinol 3-hydroxylase: Coq7 (124157908).
D-Fructose 6-phosphate <=> D-Mannose 6-phosphate. D-Mannose 6-phosphate <=> D-Fructose 6-phosphate (R00772, EC 5.3.1.8). Catalysed by mannose-6-phosphate isomerase: Mpi (124154039).
D-Mannose 6-phosphate <=> D-Mannose 1-phosphate (R01818, EC 5.4.2.8). Catalysed by phosphomannomutase: Pmm2 (124171330).
D-Mannose 1-phosphate <=> GDP-mannose. GTP + D-Mannose 1-phosphate <=> Diphosphate + GDP-mannose (R00885, EC 2.7.7.13). Catalysed by mannose-1-phosphate guanylyltransferase: Gmppa (124156133), Gmppb (124166522).
L-Methionine <=> S-Adenosyl-L-methionine. Orthophosphate + Diphosphate + S-Adenosyl-L-methionine <=> ATP + L-Methionine + H2O (R00177, EC 2.5.1.6). Catalysed by S-adenosylmethionine synthetase: Sam-S (124160127), LOC124162884 (124162884).
Phosphoenolpyruvate <=> 3-Phosphonopyruvate (R00661, EC 5.4.2.9). Catalysed by phosphoenolpyruvate phosphomutase: LOC124163496 (124163496).
L-Tryptophan <=> Tryptamine. L-Tryptophan <=> Tryptamine + CO2 (R00685, EC 4.1.1.105, 4.1.1.28). Catalysed by aromatic-L-amino-acid/L-tryptophan decarboxylase: 124165062, Ddc (124165297).
Amylose <=> Starch (R02110, EC 2.4.1.18). Catalysed by 1,4-alpha-glucan branching enzyme: AGBE (124170653).
Ammonia <=> L-Glutamine. ATP + L-Glutamate + Ammonia <=> ADP + Orthophosphate + L-Glutamine (R00253, EC 6.3.1.2). Catalysed by glutamine synthetase: Gs2 (124157239).
L-Glutamine <=> Carbamoyl phosphate. 2 ATP + L-Glutamine + HCO3- + H2O <=> 2 ADP + Orthophosphate + L-Glutamate + Carbamoyl phosphate (R00575, EC 6.3.5.5). Catalysed by carbamoyl-phosphate synthase / aspartate carbamoyltransferase / dihydroorotase: r (124167180).
Carbamoyl phosphate <=> L-Citrulline. Carbamoyl phosphate + L-Ornithine <=> Orthophosphate + L-Citrulline (R01398, EC 2.1.3.3). Catalysed by ornithine carbamoyltransferase: 124154207.
L-Aspartate <=> beta-Alanine. L-Aspartate <=> beta-Alanine + CO2 (R00489, EC 4.1.1.11, 4.1.1.15). Catalysed by glutamate decarboxylase: Gad1 (124165146); sulfinoalanine decarboxylase / aspartate 1-decarboxylase: 124164567, b (124165725), 124168104.
Phenylpyruvate <=> L-Phenylalanine. L-Phenylalanine + 2-Oxoglutarate <=> Phenylpyruvate + L-Glutamate (R00694, EC 2.6.1.1, 2.6.1.5). Catalysed by tyrosine aminotransferase: Tat (124155955); aspartate aminotransferase, cytoplasmic: Got1 (124154145); aspartate aminotransferase, mitochondrial: Got2 (124155791).
trans,trans-Farnesyl diphosphate <=> ditrans,polycis-Polyprenyl diphosphate. trans,trans-Farnesyl diphosphate + n Isopentenyl diphosphate <=> ditrans,polycis-Polyprenyl diphosphate + n Diphosphate (R05556, EC 2.5.1.87). Catalysed by ditrans,polycis-polyprenyl diphosphate synthase: Dhdds (124169774); dehydrodolichyl diphosphate syntase complex subunit NUS1: Tango14 (124166041).
trans,trans-Farnesyl diphosphate <=> all-trans-Decaprenyl diphosphate. trans,trans-Farnesyl diphosphate + 7 Isopentenyl diphosphate <=> all-trans-Decaprenyl diphosphate + 7 Diphosphate (R09249, EC 2.5.1.91). Catalysed by decaprenyl-diphosphate synthase subunit 1: qless (124164982); decaprenyl-diphosphate synthase subunit 2: Pdss2 (124160189).
trans,trans-Farnesyl diphosphate <=> S-Farnesyl protein. trans,trans-Farnesyl diphosphate + Protein-cysteine <=> S-Farnesyl protein + Diphosphate (R09844, EC 2.5.1.58). Catalysed by protein farnesyltransferase subunit beta: Fntb (124168448); protein farnesyltransferase/geranylgeranyltransferase type-1 subunit alpha: Fnta (124155849).
S-Farnesyl protein <=> Protein C-terminal S-farnesyl-L-cysteine. S-Farnesyl protein + H2O <=> Protein C-terminal S-farnesyl-L-cysteine + Peptide (R09845, EC 3.4.24.84). Catalysed by STE24 endopeptidase: 124169136; intramembrane prenyl-peptidase: Sras (124167860).
Protein C-terminal S-farnesyl-L-cysteine <=> Protein C-terminal S-farnesyl-L-cysteine methyl ester. S-Adenosyl-L-methionine + Protein C-terminal S-farnesyl-L-cysteine <=> S-Adenosyl-L-homocysteine + Protein C-terminal S-farnesyl-L-cysteine methyl ester (R04496, EC 2.1.1.100). Catalysed by protein-S-isoprenylcysteine O-methyltransferase: Icmt (124163253).
Farnesylcysteine <=> 2-trans,6-trans-Farnesal. Farnesylcysteine + Oxygen + H2O <=> 2-trans,6-trans-Farnesal + L-Cysteine + Hydrogen peroxide (R09562, EC 1.8.3.5, 1.8.3.6). Catalysed by prenylcysteine oxidase / farnesylcysteine lyase: 124162365.
Acyl-carrier protein + Malonyl-CoA <=> Malonyl-[acyl-carrier protein]. Malonyl-CoA + Acyl-carrier protein <=> CoA + Malonyl-[acyl-carrier protein] (R01626, EC 2.3.1.39). Catalysed by [acyl-carrier-protein] S-malonyltransferase: beg (124159523).
Acetyl-CoA + Oxaloacetate <=> Citrate. ATP + Citrate + CoA <=> ADP + Orthophosphate + Acetyl-CoA + Oxaloacetate (R00352, EC 2.3.3.8). Catalysed by ATP citrate (pro-S)-lyase: ATPCL (124157197).
Acetyl-CoA <=> Malonyl-CoA. ATP + Acetyl-CoA + HCO3- <=> ADP + Orthophosphate + Malonyl-CoA (R00742, EC 6.4.1.2). Catalysed by acetyl-CoA carboxylase / biotin carboxylase 1: ACC (124154583).
Acetaldehyde <=> Acetate. Acetaldehyde + NAD+ + H2O <=> Acetate + NADH + H+ (R00710, EC 1.2.1.3). Catalysed by aldehyde dehydrogenase (NAD+): 124161275, 124161276, 124162138, Aldh (124166758); aldehyde dehydrogenase family 9 member A1: LOC124158770 (124158770); aldehyde dehydrogenase family 7 member A1: Aldh7A1 (124160753).
Acetate <=> Acetyl-CoA. ATP + Acetate + CoA <=> AMP + Diphosphate + Acetyl-CoA (R00235, EC 6.2.1.1). Catalysed by acetyl-CoA synthetase: AcCoAS (124159011).
Propanoyl-CoA + Acetyl-CoA <=> 2-Methylacetoacetyl-CoA. Propanoyl-CoA + Acetyl-CoA <=> CoA + 2-Methylacetoacetyl-CoA (R00927, EC 2.3.1.16). Catalysed by acetyl-CoA acyltransferase 2: yip2; acetyl-CoA acyltransferase: Mtpbeta.
trans-Cinnamate <=> Cinnamoyl-CoA. ATP + trans-Cinnamate + CoA <=> AMP + Diphosphate + Cinnamoyl-CoA (R02255, EC 6.2.1.12). Catalysed by 4-coumarate--CoA ligase: 124162092, 124162165, 124162240, 124162340, 124162346, 124162354, 124162570, 124162610, 124162762, 124162892, 124166749, 124167901, 124168318.
Acetaldehyde <=> Acetate. Acetaldehyde + NADP+ + H2O <=> Acetate + NADPH + H+ (R00711, EC 1.2.1.5). Catalysed by aldehyde dehydrogenase (NAD(P)+): Aldh-III (124157607).
Very-long-chain acyl-CoA + Malonyl-CoA <=> Very-long-chain 3-oxoacyl-CoA. Very-long-chain acyl-CoA + Malonyl-CoA <=> Very-long-chain 3-oxoacyl-CoA + CO2 + CoA (R10825, EC 2.3.1.199). Catalysed by elongation of very long chain fatty acids protein 6: Baldspot (124160529); elongation of very long chain fatty acids protein 4: 124158931, 124163086; elongation of very long chain fatty acids protein 7: 124157301, 124162433, 124166941, 124167058, 124167110, 124174089.
Malonyl-CoA <=> Dodecanoyl-[acyl-carrier protein]. Malonyl-CoA + Acetyl-CoA <=> Dodecanoyl-[acyl-carrier protein] (R11671). Catalysed by [acyl-carrier-protein] S-malonyltransferase: beg.
4-Hydroxybenzoate + all-trans-Nonaprenyl diphosphate <=> 3-Nonaprenyl-4-hydroxybenzoate. all-trans-Nonaprenyl diphosphate + 4-Hydroxybenzoate <=> Diphosphate + 3-Nonaprenyl-4-hydroxybenzoate (R07273, EC 2.5.1.39). Catalysed by 4-hydroxybenzoate polyprenyltransferase: Coq2.
L-Aspartate <=> Oxaloacetate. L-Aspartate + 2-Oxoglutarate <=> Oxaloacetate + L-Glutamate (R00355, EC 2.6.1.1). Catalysed by aspartate aminotransferase, cytoplasmic: Got1; aspartate aminotransferase, mitochondrial: Got2.
Pyruvate <=> Phosphoenolpyruvate. ATP + Pyruvate <=> ADP + Phosphoenolpyruvate (R00200, EC 2.7.1.40). Catalysed by pyruvate kinase: LOC124161653 (124161653).
Pyruvate <=> Acetyl-CoA. Pyruvate + CoA + NAD+ <=> Acetyl-CoA + CO2 + NADH + H+ (R00209, EC 1.2.1.104). Catalysed by pyruvate dehydrogenase E1 component subunit alpha: 124161512; pyruvate dehydrogenase E1 component subunit beta: Pdhb (124163615); dihydrolipoyl dehydrogenase: LOC124166960; pyruvate dehydrogenase E2 component (dihydrolipoyllysine-residue acetyltransferase): muc (124164269).
Oxaloacetate <=> Phosphoenolpyruvate. GTP + Oxaloacetate <=> GDP + Phosphoenolpyruvate + CO2 (R00431, EC 4.1.1.32). Catalysed by phosphoenolpyruvate carboxykinase (GTP): 124155717.
Oxaloacetate <=> Phosphoenolpyruvate. ITP + Oxaloacetate <=> IDP + Phosphoenolpyruvate + CO2 (R00726, EC 4.1.1.32). Catalysed by phosphoenolpyruvate carboxykinase (GTP): 124155717.
Caffeate <=> Caffeoyl-CoA. ATP + Caffeate + CoA <=> AMP + Diphosphate + Caffeoyl-CoA (R01943, EC 6.2.1.12). Catalysed by 4-coumarate--CoA ligase: 124162092, 124162165, 124162240, 124162340, 124162346, 124162354, 124162570, 124162610, 124162762, 124162892, 124166749, 124167901, 124168318.
Ferulate <=> Feruloyl-CoA. ATP + Ferulate + CoA <=> AMP + Diphosphate + Feruloyl-CoA (R02194, EC 6.2.1.12). Catalysed by 4-coumarate--CoA ligase: 124162092, 124162165, 124162240, 124162340, 124162346, 124162354, 124162570, 124162610, 124162762, 124162892, 124166749, 124167901, 124168318.
Sinapyl alcohol <=> Syringyl lignin (R03919, EC 1.11.1.7). Catalysed by peroxidase: LOC124169435 (124169435); peroxiredoxin 6: Prx6a (124168876).
Sinapate <=> Sinapoyl-CoA. ATP + Sinapate + CoA <=> AMP + Diphosphate + Sinapoyl-CoA (R02221, EC 6.2.1.12). Catalysed by 4-coumarate--CoA ligase: 124162092, 124162165, 124162240, 124162340, 124162346, 124162354, 124162570, 124162610, 124162762, 124162892, 124166749, 124167901, 124168318.
5-Hydroxyferulic acid <=> 5-Hydroxyferuloyl-CoA. 5-Hydroxyferulic acid + CoA + ATP <=> 5-Hydroxyferuloyl-CoA + AMP + Diphosphate (R06583, EC 6.2.1.12). Catalysed by 4-coumarate--CoA ligase: 124162092, 124162165, 124162240, 124162340, 124162346, 124162354, 124162570, 124162610, 124162762, 124162892, 124166749, 124167901, 124168318.
3,4-Dihydroxy-L-phenylalanine <=> Dopamine. 3,4-Dihydroxy-L-phenylalanine <=> Dopamine + CO2 (R02080, EC 4.1.1.28). Catalysed by aromatic-L-amino-acid/L-tryptophan decarboxylase: 124165062, Ddc.
Dopamine <=> 3,4-Dihydroxyphenylacetaldehyde. Dopamine + H2O + Oxygen <=> 3,4-Dihydroxyphenylacetaldehyde + Ammonia + Hydrogen peroxide (R04300, EC 1.4.3.4). Catalysed by monoamine oxidase: 124160366.
L-Tyrosine <=> 3-(4-Hydroxyphenyl)pyruvate. L-Tyrosine + 2-Oxoglutarate <=> 3-(4-Hydroxyphenyl)pyruvate + L-Glutamate (R00734, EC 2.6.1.1, 2.6.1.5). Catalysed by tyrosine aminotransferase: Tat; aspartate aminotransferase, cytoplasmic: Got1; aspartate aminotransferase, mitochondrial: Got2.
L-Tyrosine <=> Tyramine. L-Tyrosine <=> Tyramine + CO2 (R00736, EC 4.1.1.28). Catalysed by aromatic-L-amino-acid/L-tryptophan decarboxylase: 124165062, Ddc.
L-Tyrosine <=> 3,4-Dihydroxy-L-phenylalanine. L-Tyrosine + Tetrahydrobiopterin + Oxygen <=> 3,4-Dihydroxy-L-phenylalanine + 4a-Hydroxytetrahydrobiopterin (R07212, EC 1.14.16.2). Catalysed by tyrosine 3-monooxygenase: ple (124158941).
Coniferyl alcohol <=> Guaiacyl lignin (R02596, EC 1.11.1.7). Catalysed by peroxidase: LOC124169435; peroxiredoxin 6: Prx6a.
4-Coumaryl alcohol <=> p-Hydroxyphenyl lignin (R04007, EC 1.11.1.7). Catalysed by peroxidase: LOC124169435; peroxiredoxin 6: Prx6a.
Dimethylallyl diphosphate <=> tRNA containing 6-isopentenyladenosine. Dimethylallyl diphosphate + tRNA adenine <=> Diphosphate + tRNA containing 6-isopentenyladenosine (R01122, EC 2.5.1.75). Catalysed by tRNA dimethylallyltransferase: 124163603.
Menaquinol <=> 2,3-Epoxymenaquinone. 2,3-Epoxymenaquinone + Gla protein + H2O <=> Menaquinol + Gla protein precursor + CO2 + Oxygen (R09991, EC 4.1.1.90). Catalysed by vitamin K-dependent gamma-carboxylase: GC (124160705).
Menaquinone <=> 2,3-Epoxymenaquinone. 2,3-Epoxymenaquinone + Dithiothreitol <=> Menaquinone + Oxidized dithiothreitol + H2O (R09992, EC 1.17.4.4). Catalysed by vitamin-K-epoxide reductase (warfarin-sensitive): Vkor (124157570).
Phylloquinone <=> Vitamin K1 epoxide. Phylloquinone + Oxidized dithiothreitol + H2O <=> Vitamin K1 epoxide + Dithiothreitol (R03511, EC 1.17.4.4). Catalysed by vitamin-K-epoxide reductase (warfarin-sensitive): Vkor.
Phylloquinol <=> Vitamin K1 epoxide. Gla protein + Vitamin K1 epoxide + H2O <=> Gla protein precursor + Phylloquinol + CO2 + Oxygen (R05144, EC 4.1.1.90). Catalysed by vitamin K-dependent gamma-carboxylase: GC.
L-Histidine <=> Histamine. L-Histidine <=> Histamine + CO2 (R01167, EC 4.1.1.22). Catalysed by histidine decarboxylase: Hdc (124165337).
L-Glutamate <=> 2-Oxoglutarate. 2 L-Glutamate + NAD+ <=> L-Glutamine + 2-Oxoglutarate + NADH + H+ (R00093, EC 1.4.1.14). Catalysed by glutamate synthase (NADH): LOC124160182 (124160182).
2-Oxoglutarate <=> Succinyl-CoA. 2-Oxoglutarate + CoA + NAD+ <=> Succinyl-CoA + CO2 + NADH + H+ (R08549, EC 1.2.1.105). Catalysed by 2-oxoglutarate dehydrogenase E1 component: Ogdh (124160815); dihydrolipoyl dehydrogenase: LOC124166960; 2-oxoglutarate dehydrogenase E2 component (dihydrolipoamide succinyltransferase): LOC124168241 (124168241).
L-Glutamate <=> L-Glutamyl 5-phosphate. ATP + L-Glutamate <=> ADP + L-Glutamyl 5-phosphate (R00239, EC 2.7.2.11). Catalysed by delta-1-pyrroline-5-carboxylate synthetase: P5CS (124156258).
Uroporphyrinogen I <=> Coproporphyrinogen I. Uroporphyrinogen I <=> Coproporphyrinogen I + 4 CO2 (R04972, EC 4.1.1.37). Catalysed by uroporphyrinogen decarboxylase: Urod.
Coproporphyrinogen III <=> Coproporphyrin III. Coproporphyrinogen III + 3 Oxygen <=> Coproporphyrin III + 3 Hydrogen peroxide (R04178, EC 1.3.3.15). Catalysed by protoporphyrinogen/coproporphyrinogen III oxidase: Ppox.
Heme <=> Biliverdin. Heme + 3 [Reduced NADPH---hemoprotein reductase] + 3 Oxygen <=> Biliverdin + CO + Fe2+ + 3 [Oxidized NADPH---hemoprotein reductase] + 3 H2O (R00311, EC 1.14.14.18). Catalysed by heme oxygenase 2: Ho (124166979).
Heme <=> Heme O. Heme + H2O + trans,trans-Farnesyl diphosphate <=> Heme O + Diphosphate (R07411, EC 2.5.1.141). Catalysed by heme o synthase: Cox10 (124168814).
Heme O <=> Heme A. Heme O + H2O + 2 Acceptor <=> Heme A + 2 Reduced acceptor (R07412, EC 1.17.99.9). Catalysed by heme a synthase: 124155578.
3-Phospho-D-glycerate <=> 3-Phospho-D-glyceroyl phosphate. ATP + 3-Phospho-D-glycerate <=> ADP + 3-Phospho-D-glyceroyl phosphate (R01512, EC 2.7.2.3). Catalysed by phosphoglycerate kinase: Pgk (124153836).
3-Phospho-D-glycerate <=> 3-Phosphonooxypyruvate. 3-Phospho-D-glycerate + NAD+ <=> 3-Phosphonooxypyruvate + NADH + H+ (R01513, EC 1.1.1.95). Catalysed by D-3-phosphoglycerate dehydrogenase / 2-oxoglutarate reductase: 124163308.
L-Serine <=> Pyruvate. L-Serine <=> Pyruvate + Ammonia (R00220, EC 4.3.1.19). Catalysed by threonine dehydratase: Srr (124171216).
L-Serine <=> O-Phospho-L-serine. O-Phospho-L-serine + H2O <=> L-Serine + Orthophosphate (R00582, EC 3.1.3.3). Catalysed by phosphoserine phosphatase: aay (124159513).
O-Phospho-L-serine <=> 3-Phosphonooxypyruvate. O-Phospho-L-serine + 2-Oxoglutarate <=> 3-Phosphonooxypyruvate + L-Glutamate (R04173, EC 2.6.1.52). Catalysed by phosphoserine aminotransferase: 124172442.
L-Serine <=> L-Cysteine. L-Serine + Hydrogen sulfide <=> L-Cysteine + H2O (R00891, EC 4.2.1.22). Catalysed by cystathionine beta-synthase: Cbs (124168149).
L-Serine <=> L-Cystathionine. L-Serine + L-Homocysteine <=> L-Cystathionine + H2O (R01290, EC 4.2.1.22). Catalysed by cystathionine beta-synthase: Cbs.
L-Cystathionine <=> L-Cysteine. L-Cystathionine + H2O <=> L-Cysteine + Ammonia + 2-Oxobutanoate (R01001, EC 4.4.1.1). Catalysed by cystathionine gamma-lyase: Cth (124172207).
L-Cystathionine <=> L-Homocysteine. L-Cystathionine + H2O <=> L-Homocysteine + Ammonia + Pyruvate (R01286, EC 4.4.1.13). Catalysed by kynurenine---oxoglutarate transaminase / cysteine-S-conjugate beta-lyase / glutamine---phenylpyruvate transaminase: Kyat (124165066).
2-Oxo-5-methylthiopentanoic acid <=> Homomethionine. 2-Oxo-5-methylthiopentanoic acid + L-Amino acid <=> Homomethionine + 2-Oxo acid (R08622, EC 2.6.1.-). Catalysed by branched-chain amino acid aminotransferase: Bcat.
L-Homocysteine <=> L-Methionine. Betaine + L-Homocysteine <=> N,N-Dimethylglycine + L-Methionine (R02821, EC 2.1.1.5). Catalysed by betaine-homocysteine S-methyltransferase: LOC124154290 (124154290).
L-Homocysteine <=> L-Methionine. S-Methyl-L-methionine + L-Homocysteine <=> 2 L-Methionine (R11063, EC 2.1.1.10). Catalysed by homocysteine S-methyltransferase: LOC124168328 (124168328).
D-Glycerate <=> 2-Phospho-D-glycerate. D-Glycerate + ATP <=> 2-Phospho-D-glycerate + ADP (R08572, EC 2.7.1.165). Catalysed by glycerate 2-kinase: 124170763.
2-Phospho-D-glycerate <=> Phosphoenolpyruvate. 2-Phospho-D-glycerate <=> Phosphoenolpyruvate + H2O (R00658, EC 4.2.1.11). Catalysed by enolase 1/2/3: Eno (124159325).
2-Phospho-D-glycerate <=> 3-Phospho-D-glycerate (R01518, EC 5.4.2.11). Catalysed by 2,3-bisphosphoglycerate-dependent phosphoglycerate mutase: Pglym78 (124155642).
Ammonia <=> L-Glutamine. L-Glutamine + H2O <=> L-Glutamate + Ammonia (R00256, EC 3.5.1.2, 6.3.5.5). Catalysed by glutaminase: 124154641, 124154642; carbamoyl-phosphate synthase / aspartate carbamoyltransferase / dihydroorotase: r.
L-Proline <=> (S)-1-Pyrroline-5-carboxylate. L-Proline + NAD+ <=> (S)-1-Pyrroline-5-carboxylate + NADH + H+ (R01248, EC 1.5.1.2). Catalysed by pyrroline-5-carboxylate reductase: 124163304, 124163310.
L-Proline <=> (S)-1-Pyrroline-5-carboxylate. L-Proline + NADP+ <=> (S)-1-Pyrroline-5-carboxylate + NADPH + H+ (R01251, EC 1.5.1.2). Catalysed by pyrroline-5-carboxylate reductase: 124163304, 124163310.
L-Proline <=> (S)-1-Pyrroline-5-carboxylate. L-Proline + Quinone <=> (S)-1-Pyrroline-5-carboxylate + Hydroquinone (R01253, EC 1.5.5.2). Catalysed by proline dehydrogenase: 124155662.
ATP + Glycerol <=> ADP + sn-Glycerol 3-phosphate (R00847, EC 2.7.1.30). Catalysed by glycerol kinase: mri (124158913), 124166761.
ADP <=> ATP. ATP + H2O <=> ADP + Orthophosphate (R00086, EC 3.6.1.15, 3.6.1.5). Catalysed by apyrase: LOC124156343 (124156343); nucleoside-triphosphatase: 124167824.
ATP + 1-Acylglycerol <=> ADP + 1-Acyl-sn-glycerol 3-phosphate (R02757, EC 2.7.1.94). Catalysed by acylglycerol kinase: Mulk (124157152).
Links 1-Acylglycerol and Glycerol. 1-Acylglycerol + H2O <=> Glycerol + Fatty acid (R01351, EC 3.1.1.23). Catalysed by acylglycerol lipase: 124171356; abhydrolase domain-containing protein 16A: LOC124157461 (124157461).
Links Glycerol and D-Glyceraldehyde. Glycerol + NAD+ <=> D-Glyceraldehyde + NADH + H+ (R01036, EC 1.1.1.21). Catalysed by aldehyde reductase: LOC124155561 (124155561).
Links D-Glyceraldehyde and D-Glycerate. D-Glyceraldehyde + NAD+ + H2O <=> D-Glycerate + NADH + H+ (R01752, EC 1.2.1.3). Catalysed by aldehyde dehydrogenase (NAD+): 124161275, 124161276, 124162138, Aldh; aldehyde dehydrogenase family 9 member A1: LOC124158770; aldehyde dehydrogenase family 7 member A1: Aldh7A1.
Links Triacylglycerol and 1,2-Diacyl-sn-glycerol. Triacylglycerol + H2O <=> 1,2-Diacyl-sn-glycerol + Fatty acid (R02250, EC 3.1.1.3). Catalysed by pancreatic triacylglycerol lipase: LOC124158789 (124158789), LOC124160698 (124160698), LOC124160764 (124160764); pancreatic lipase-related protein 1: LOC124160668 (124160668), LOC124171779 (124171779); gastric triacylglycerol lipase: 124161979, 124162459, 124162598.
1,2-Diacyl-sn-glycerol <=> Phosphatidate. Phosphatidate + H2O <=> 1,2-Diacyl-sn-glycerol + Orthophosphate (R02239, EC 3.1.3.4). Catalysed by phospholipid phosphatase: LOC124157357 (124157357), LOC124157359 (124157359), LOC124157792 (124157792); phosphatidate phosphatase LPIN: Lpin (124153714); diacylglycerol diphosphate phosphatase / phosphatidate phosphatase: LOC124155482 (124155482).
Phosphatidylserine <=> Phosphatidylethanolamine. Phosphatidylserine <=> Phosphatidylethanolamine + CO2 (R02055, EC 4.1.1.65). Catalysed by phosphatidylserine decarboxylase: Pisd (124153724).
Phosphatidylethanolamine <=> Phosphatidate. Phosphatidylethanolamine + H2O <=> Ethanolamine + Phosphatidate (R02051, EC 3.1.4.4). Catalysed by phospholipase D1/2: Pld (124162050); phospholipase D3/4: LOC124153331 (124153331).
Phosphatidate <=> CDP-diacylglycerol. CTP + Phosphatidate <=> Diphosphate + CDP-diacylglycerol (R01799, EC 2.7.7.41). Catalysed by phosphatidate cytidylyltransferase: Cds (124161273).
Phosphatidylcholine <=> Phosphatidate. Phosphatidylcholine + H2O <=> Phosphatidate + Choline (R01310, EC 3.1.4.4). Catalysed by phospholipase D1/2: Pld; phospholipase D3/4: LOC124153331.
Phosphatidate <=> 1-Acyl-sn-glycerol 3-phosphate. Phosphatidate + CoA <=> 1-Acyl-sn-glycerol 3-phosphate + Acyl-CoA (R02241, EC 2.3.1.51). Catalysed by lysophosphatidate acyltransferase: 124165675, 124169291; lysocardiolipin and lysophospholipid acyltransferase: LOC124154158 (124154158); lysophosphatidic acid acyltransferase / lysophosphatidylinositol acyltransferase: LOC124161116 (124161116); lysophosphatidiate acyltransferase: LOC124164290 (124164290).
1,2-Diacyl-sn-glycerol <=> Phosphatidate. ATP + 1,2-Diacyl-sn-glycerol <=> ADP + Phosphatidate (R02240, EC 2.7.1.107). Catalysed by diacylglycerol kinase (ATP): 124161181, rdgA (124162859), 124164529, Dgk (124164960), Dgkepsilon (124171135).
